SRR9220351.asm1 (Gibbons-Lab/2021_microbiome_course_data): Galactose metabolism
Organism: an organism or community that the file does not name
6 reactions and 5 genes.
The model file names no subsystems; reactions are grouped by the subsystem or pathway that their identifiers have in BiGG, VMH, KEGG or MetaCyc, so a group may be only a fragment of its pathway.

- CTP + D-Tagatose 6-phosphate => CDP + H+ + D-Tagatose 1,6-biphosphate in the cytosol. CT6PT, encoded by k141_37_2.
- Beta D-Galactose => D-Galactose in the cytosol. Aldose 1-epimerase (galactose) (EC 5.1.3.3), encoded by k141_31_33.
- Alpha-D-Galactose 1-phosphate + H+ + UTP <=> Diphosphate + UDPgalactose in the cytosol. Galactose 1 phosphate uridylyltransferase (EC 2.7.7.10, 2.7.7.64), encoded by k141_170_5.
- ITP + D-Tagatose 6-phosphate => H+ + IDP + D-Tagatose 1,6-biphosphate in the cytosol. IT6PT, encoded by k141_0_4.
- H2O + Raffinose => D-Galactose + Sucrose in the cytosol. Raffinose galactohydrolase (EC 3.2.1.22), encoded by k141_155_29.
- D-Tagatose 6-phosphate + UTP => H+ + D-Tagatose 1,6-biphosphate + UDP in the cytosol. UT6PT, encoded by k141_37_2.